One subsystem of filtered-Reactions.tbl (DriesClose/Validation-PaRMMoSaHN), a genome-scale metabolic model of an organism or community that the file does not name: 6 reactions and 5 genes.

1. acetyl-CoA:L-serine O-acetyltransferase, EC 2.3.1.30
   Acetyl-CoA + L-Serine => CoA + O-Acetyl-L-serine  (cytosol)
   Genes: EABAIN_10380

2. O3-acetyl-L-serine:hydrogen-sulfide 2-amino-2-carboxyethyltransferase, EC 2.5.1.47
   O-Acetyl-L-serine + H2S => Acetate + L-Cysteine  (cytosol)
   Genes: EABAIN_02550 or EABAIN_04235

3. O3-Acetyl-L-serine acetate-lyase (adding hydrogen sulfide), EC 2.5.1.47
   O-Acetyl-L-serine + H2S2O3 <=> H+ + Acetate + S-sulfocysteine  (cytosol)
   Genes: EABAIN_02550 or EABAIN_04235

4. cysteine synthase (Selenide), EC 2.5.1.47
   O-Acetyl-L-serine + Selenide <=> H+ + Acetate + L-Selenocysteine  (cytosol)
   Genes: EABAIN_02550 or EABAIN_04235

5. O3-Acetyl-L-serine acetate-lyase (adding hydrogen sulfide), EC 2.5.1.47
   O-Acetyl-L-serine + Selenide => H+ + Acetate + Selenocysteine  (cytosol)
   Genes: EABAIN_02550 or EABAIN_04235

6. O3-acetyl-L-serine:thiosulfate 2-amino-2-carboxyethyltransferase (reducing, L-cysteine-forming), EC 2.5.1.49
   O-Acetyl-L-serine + H2S2O3 + trdrd => H+ + Acetate + L-Cysteine + Sulfite + trdox  (cytosol)
   Genes: EABAIN_00305 or EABAIN_02550 or EABAIN_04230 or EABAIN_04235

Subsystem: L-cysteine biosynthesis I